One subsystem of Oscillatoria-nigro-viridis (paromita98/RECONSTRUCTION-OF-GENOME-SCALE-METABOLIC-MODEL), a genome-scale metabolic model of an organism or community that the file does not name: 29 reactions and 3 genes.

reaction | equation | compartment | EC | gene rule | PMID
Ethanol:NADP+ oxidoreductase | NADP + Ethanol ⇌ H+ + NADPH + Acetaldehyde | cytosol | 1.1.1.2 | NC_019729_1_1984185_1985189 | -
Glycerol:NAD+ oxidoreductase | NAD + Glycerol ⇌ H+ + NADH + D-Glyceraldehyde | cytosol | 1.1.1.1 | NC_019729_1_6436876_6439458 | -
Glycerol:NADP+ oxidoreductase | NADP + Glycerol ⇌ H+ + NADPH + D-Glyceraldehyde | cytosol | 1.1.1.2 | NC_019729_1_1984185_1985189 | -
Xylitol:NADP+ oxidoreductase | NADP + Xylitol ⇌ H+ + NADPH + Xylose | cytosol | 1.1.1.21, 1.1.1.139 | - | -
L-Arabitol:NAD+ 1-oxidoreductase | NAD + L-Lyxitol ⇌ H+ + NADH + L-Arabinose | cytosol | 1.1.1.21, 1.1.1.139 | - | -
L-Arabitol:NADP+ 1-oxidoreductase | NADP + L-Lyxitol ⇌ H+ + NADPH + L-Arabinose | cytosol | 1.1.1.21, 1.1.1.139 | - | -
D-Glucitol:NADP+ 1-oxidoreductase | NADP + Sorbitol ⇌ H+ + D-Glucose + NADPH | cytosol | 1.1.1.21, 1.1.1.139 | - | -
Propane-1,2-diol:NAD+ 1-oxidoreductase | NADP + 1,2-Propanediol ⇌ H+ + NADPH + Lactaldehyde | cytosol | 1.1.1.55 | NC_019729_1_1984143_1985183 | -
Lactaldehyde:NAD+ 1-oxidoreductase | NAD + Lactaldehyde ⇌ H+ + NADH + 2-Oxopropanal | cytosol | 1.1.1.21, 1.1.1.139 | - | -
(R)-Lactaldehyde:NAD+ oxidoreductase | NAD + D-Lactaldehyde ⇌ H+ + NADH + 2-Oxopropanal | cytosol | 1.1.1.78 | - | -
Lactaldehyde:NAD+ 1-oxidoreductase | NAD + L-Lactaldehyde ⇌ H+ + NADH + 2-Oxopropanal | cytosol | 1.1.1.21, 1.1.1.139 | - | -
indole-3-ethanol:NADP+ oxidoreductase | NADP + Tryptophol ⇌ H+ + NADPH + Indoleacetaldehyde | cytosol | 1.1.1.2 | NC_019729_1_1984185_1985189 | -
6-Hydroxyhexanoate:NADP+ oxidoreductase | NADP + 6-Hydroxyhexanoate ⇌ H+ + NADPH + 6-Oxohexanoate | cytosol | 1.1.1.2 | NC_019729_1_1984185_1985189 | -
Alditol:NAD+ 1-oxidoreductase | NAD + Alditol ⇌ H+ + NADH + Aldose | cytosol | 1.1.1.21, 1.1.1.139 | - | -
Alditol:NADP+ 1-oxidoreductase | NADP + Alditol ⇌ H+ + NADPH + Aldose | cytosol | 1.1.1.21, 1.1.1.139 | - | -
galactitol:NAD+ 1-oxidoreductase | H+ + NADH + Galactose ⇌ NAD + Dulcose | cytosol | 1.1.1.21, 1.1.1.139 | - | -
galactitol:NADP+ 1-oxidoreductase | H+ + NADPH + Galactose ⇌ NADP + Dulcose | cytosol | 1.1.1.21, 1.1.1.139 | - | -
galactitol:NAD+ 1-oxidoreductase | H+ + NADH + beta D-Galactose ⇌ NAD + Dulcose | cytosol | 1.1.1.21, 1.1.1.139 | - | -
galactitol:NAD+ 1-oxidoreductase | H+ + NADH + alpha-D-Galactose ⇌ NAD + Dulcose | cytosol | 1.1.1.21, 1.1.1.139 | - | -
galactitol:NADP+ 1-oxidoreductase | H+ + NADPH + beta D-Galactose ⇌ NADP + Dulcose | cytosol | 1.1.1.21, 1.1.1.139 | - | -
galactitol:NADP+ 1-oxidoreductase | H+ + NADPH + alpha-D-Galactose ⇌ NADP + Dulcose | cytosol | 1.1.1.21, 1.1.1.139 | - | -
xylitol:NADP+ oxidoreductase | NADP + Xylitol ⇌ H+ + NADPH + alpha-D-Xylose | cytosol | 1.1.1.21, 1.1.1.139 | - | -
xylitol:NADP+ oxidoreductase | NADP + Xylitol ⇌ H+ + NADPH + beta-D-Xylose | cytosol | 1.1.1.21, 1.1.1.139 | - | -
L-Arabitol:NAD+ 1-oxidoreductase | NAD + L-Lyxitol ⇌ H+ + NADH + beta-L-Arabinose | cytosol | 1.1.1.21, 1.1.1.139 | - | -
L-Arabitol:NADP+ 1-oxidoreductase | NADP + L-Lyxitol ⇌ H+ + NADPH + beta-L-Arabinose | cytosol | 1.1.1.21, 1.1.1.139 | - | -
L-Arabitol:NAD+ 1-oxidoreductase | NAD + L-Lyxitol ⇌ H+ + NADH + alpha-L-Arabinose | cytosol | 1.1.1.21, 1.1.1.139 | - | -
L-Arabitol:NADP+ 1-oxidoreductase | NADP + L-Lyxitol ⇌ H+ + NADPH + alpha-L-Arabinose | cytosol | 1.1.1.21, 1.1.1.139 | - | -
Propane-1,2-diol:NAD+ 1-oxidoreductase | NADP + (2S)-propane-1,2-diol ⇌ H+ + NADPH + L-Lactaldehyde | cytosol | 1.1.1.55 | NC_019729_1_1984143_1985183 | -
Propane-1,2-diol:NAD+ 1-oxidoreductase | NADP + (R)-1,2-Propanediol ⇌ H+ + NADPH + D-Lactaldehyde | cytosol | 1.1.1.21, 1.1.1.139 | - | -

Genes: NC_019729_1_1984185_1985189, NC_019729_1_6436876_6439458, NC_019729_1_1984143_1985183

Subsystem: detoxification of reactive carbonyls in chloroplasts